Pentose and glucuronate interconversions in an organism or community that the file does not name
Subsystem of SRR9205864.asm1 (Gibbons-Lab/2021_microbiome_course_data), a genome-scale metabolic model of an organism or community that the file does not name. It holds 3 reactions and 5 genes.
The model file names no subsystems; reactions are grouped by the subsystem or pathway that their identifiers have in BiGG, VMH, KEGG or MetaCyc, so a group may be only a fragment of its pathway.

1. Alpha-N-arabinofuranosidase (ABFA)
   Alpha-L-Arabinan (3 subunits) + 2 H2O => 3 L-Arabinose  (extracellular space)
   Genes: k141_3467_237

2. Arabinose reductase (ARABR), EC 1.1.1.2, 1.1.1.21
   L-Arabinose + H+ + NADPH => L Arabinitol + NADP+  (cytosol)
   Genes: k141_3467_21 or k141_578_35 or k141_580_1

3. D-ribulokinase (D-ribulose) (RBK_Dr), EC 2.7.1.16, 2.7.1.47
   ATP + D-Ribulose => ADP + H+ + D-Ribulose 5-phosphate  (cytosol)
   Genes: k141_234_1

Genes: k141_3467_237, k141_3467_21, k141_578_35, k141_580_1, k141_234_1